AGORA2 Helicobacter pylori GAM96Ai: Glycolysis/gluconeogenesis
Organism: Helicobacter pylori GAM96Ai
23 reactions and 23 genes.
Reactions are grouped by the subsystem they have in other AGORA2 strains.

- Ethanol + NAD+ <-> Acetaldehyde + H+ + NADH in the cytoplasm. alcohol dehydrogenase (ethanol) (EC 1.1.1.1, 1.1.1.71), encoded by HMPREF1430_RS05370 or HMPREF1430_RS05005 or WP_025451164.1 or HMPREF1430_RS05370 or HMPREF1430_RS05005 or WP_025451164.1.
- Acetaldehyde + H2O + NAD+ -> Acetate + 2 H+ + NADH in the cytoplasm. Aldehyde Dehydrogenase (Acetaldehyde, NAD) (EC 1.2.1.3, 1.2.1.5), encoded by WP_001969606.1.
- Acetate + ATP + CoA -> Acetyl-CoA + AMP + Diphosphate in the cytoplasm. Acetyl Coenzyme A Synthetase (EC 6.2.1.1), encoded by HMPREF1430_RS02250 or WP_001968898.1.
- S-Acetyldihydrolipoamide + CoA <-> Acetyl-CoA + dihydrolipoamide in the cytoplasm. pyruvate dehydrogenase (dihydrolipoamide) reversible (EC 2.3.1.12), no gene assigned.
- dihydrolipoamide + NAD+ -> H+ + lipoamide + NADH in the cytoplasm. pyruvate dehydrogenase (dihydrolipoamide dehydrogenase) (EC 1.8.1.4), no gene assigned.
- H+ + lipoamide + Pyruvate -> S-Acetyldihydrolipoamide + CO2 in the cytoplasm. pyruvate dehydrogenase (lipoamide) (EC 1.2.4.1), no gene assigned.
- D-Glycerate 2-phosphate <-> H2O + Phosphoenolpyruvate in the cytoplasm. Enolase (EC 4.2.1.11), encoded by 1159058.3.77_3.peg.
- D-Fructose 1,6-bisphosphate <-> Dihydroxyacetone phosphate + Glyceraldehyde 3-phosphate in the cytoplasm. Fructose-Bisphosphate Aldolase (EC 4.1.2.13), encoded by 1159058.3.56_5.peg.
- Dihydroxyacetone phosphate <-> Glyceraldehyde 3-phosphate in the cytoplasm. Triose-Phosphate Isomerase (EC 5.3.1.1), encoded by 1159058.3.38_45.peg.
- Glyceraldehyde 3-phosphate + NAD+ + phosphate <-> 3-Phospho-D-glyceroyl phosphate + H+ + NADH in the cytoplasm. Glyceraldehyde-3-Phosphate Dehydrogenase (EC 1.2.1.12, 1.2.1.59), encoded by 1159058.3.140_11.peg or 1159058.3.571_11.peg.
- 3-Phospho-D-glyceroyl phosphate <-> 2,3-bisphosphonato-D-glycerate(5-) + H+ in the cytoplasm. Diphosphoglyceromutase (EC 5.4.2.4), encoded by HMPREF1430_RS06695.
- 3-Phospho-D-glycerate + ATP <-> 3-Phospho-D-glyceroyl phosphate + ADP in the cytoplasm. Phosphoglycerate Kinase (EC 2.7.2.3), encoded by 1159058.3.572_30.peg.
- D-Fructose 1,6-bisphosphate + H2O -> D-Fructose 6-phosphate + phosphate in the cytoplasm. Fructose-Bisphosphatase (EC 3.1.3.11), encoded by 1159058.3.1344_8.peg.
- beta-D-glucose 6-phosphate <-> D-Fructose 6-phosphate in the cytoplasm. beta-D-Glucose 6-phosphate ketol-isomerase (EC 5.3.1.9), encoded by WP_001968257.1 or HMPREF1430_RS00115.
- D-Glucose 6-phosphate <-> D-Fructose 6-phosphate in the cytoplasm. Glucose-6-Phosphate Isomerase (EC 5.3.1.9), encoded by 1159058.3.320_27.peg.
- ATP + D-glucose -> ADP + D-Glucose 6-phosphate + H+ in the cytoplasm. Hexokinase (D-Glucose:ATP) (EC 2.7.1.1, 2.7.1.2), encoded by HMPREF1430_RS05010 or WP_001126897.1.
- D-Glucose 6-phosphate <-> beta-D-glucose 6-phosphate in the cytoplasm. alpha-D-Glucose 6-phosphate ketol-isomerase (EC 5.3.1.9), encoded by HMPREF1430_RS00115 or WP_001968257.1.
- D-Glucose 1-phosphate <-> D-Glucose 6-phosphate in the cytoplasm. Phosphoglucomutase (EC 5.4.2.2, 5.4.2.5, 5.4.2.8), encoded by HMPREF1430_RS06695.
- ATP + beta D-glucose -> ADP + beta-D-glucose 6-phosphate + H+ in the cytoplasm. ATPD-glucose 6-phosphotransferase (EC 2.7.1.1), encoded by WP_001126897.1 or HMPREF1430_RS05010.
- ATP + D-Tagatose 6-phosphate -> ADP + H+ + D-Tagatose 1,6-biphosphate in the cytoplasm. Phosphofructokinase (EC 2.7.1.11), encoded by WP_001969488.1.
- D-Glycerate 2-phosphate <-> 3-Phospho-D-glycerate in the cytoplasm. Phosphoglycerate Mutase (EC 5.4.2.1, 5.4.2.11, 5.4.2.12), encoded by 1159058.3.1159_34.peg.
- ATP + H2O + Pyruvate -> AMP + 2 H+ + Phosphoenolpyruvate + phosphate in the cytoplasm. phosphoenolpyruvate synthase (EC 2.7.9.2), encoded by HMPREF1430_RS07890 or WP_001970512.1.
- D-Glyceraldehyde + H2O + NAD+ <-> D-glycerate + 2 H+ + NADH in the cytoplasm. D-Glyceraldehyde:NAD+ Oxidoreductase Ec:1.2.1.3, encoded by WP_001969606.1.